16bestgem Phytophthora infestans: hydroxycinnamic acid tyramine amides biosynthesis
Organism: Phytophthora infestans
5 reactions and 5 genes.

1. L-Tyrosine carboxy-lyase
   L-tyrosine + H+ -> tyramine + CO2  (cytosol)
   Genes: (PITG_11036T0) or (PITG_15582T0) or (PITG_22639T0) or (PITG_10094T0)

2. RXN-8713
   tyramine + trans-cinnamoyl-CoA -> H+ + cinnamoyltyramine + coenzyme A  (cytosol)
   Genes: PITG_18300T0

3. RXN-8714
   tyramine + sinapoyl-CoA -> H+ + sinapoyltyramine + coenzyme A  (cytosol)
   Genes: PITG_18300T0

4. RXN-8715
   (E)-4-coumaroyl-CoA + tyramine -> H+ + (4-coumaroyl)tyramine + coenzyme A  (cytosol)
   Genes: PITG_18300T0

5. Feruloyl-CoA:tyramine N-(hydroxycinnamoyl)transferase
   feruloyl-CoA + tyramine <-> H+ + N-feruloyltyramine + coenzyme A  (cytosol)
   Genes: PITG_18300T0

Genes: PITG_18300T0, PITG_11036T0, PITG_15582T0, PITG_22639T0, PITG_10094T0